AGORA2 Cutibacterium acnes HL110PA1: Vitamin B12 metabolism
Organism: Cutibacterium acnes HL110PA1
28 reactions and 29 genes.

1. Cobinamide adenyltransferase, EC 2.5.1.17
   ATP + Cobinamide + H+ ⇌ Adenosyl cobinamide + triphosphate(5-)  (cytosol)
   Genes: HMPREF9575_RS06575

2. Adenosyl cobinamide kinase, EC 2.7.1.156
   Adenosyl cobinamide + ATP → Adenosyl cobinamide phosphate + ADP + H+  (cytosol)
   Genes: WP_002519768.1 or HMPREF9575_RS04365 or HMPREF9575_RS04375

3. Adenosyl cobinamide phosphate guanyltransferase, EC 2.7.1.156
   Adenosyl cobinamide phosphate + GTP + H+ → Adenosine-GDP-cobinamide + Diphosphate  (cytosol)
   Genes: 765077.3.998_35.peg

4. Adenosylcobalamin 5-phosphate synthase, EC 3.1.3.73
   Adenosine-GDP-cobinamide + N1-(alpha-D-ribosyl)-5,6-dimethylbenzimidazole → Adenosylcobalamin + GMP + H+  (cytosol)
   Genes: 765077.3.997_37.peg

5. Adenosyl cobinamide kinase (GTP), EC 2.7.1.156
   Adenosyl cobinamide + GTP → Adenosyl cobinamide phosphate + GDP + H+  (cytosol)
   Genes: WP_002519768.1 or HMPREF9575_RS04365 or HMPREF9575_RS04375

6. precorrin-3B C17-methyltransferase, EC 2.1.1.131
   S-Adenosyl-L-methionine + cobalt-precorrin 3 → S-Adenosyl-L-homocysteine + cobalt-precorrin 4  (cytosol)
   Genes: 765077.3.1019_9.peg

7. S adenosyl L methionine precorrin 1 C methyltransferase
   S-Adenosyl-L-methionine + Precorrin 1 ⇌ S-Adenosyl-L-homocysteine + dihydrosirohydrochlorin  (cytosol)
   Genes: HMPREF9575_RS06505 or HMPREF9575_RS06065 or HMPREF9575_RS06585

8. S adenosyl L methionine uroporphyrinogen III C methyltransferase
   S-Adenosyl-L-methionine + Uroporphyrinogen III ⇌ S-Adenosyl-L-homocysteine + H+ + Precorrin 1  (cytosol)
   Genes: HMPREF9575_RS06585 or HMPREF9575_RS06065 or HMPREF9575_RS06505

9. precorrin-2 C20-methyltransferase, EC 2.1.1.130
   S-Adenosyl-L-methionine + dihydrosirohydrochlorin → S-Adenosyl-L-homocysteine + H+ + Precorrin 3 A  (cytosol)
   Genes: 765077.3.1021.peg

10. sirohydrochlorin dehydrogenase (NAD), EC 1.3.1.76, 2.1.1.107
   dihydrosirohydrochlorin + NAD+ → H+ + NADH + sirohydrochlorin  (cytosol)
   Genes: 765077.3.1000_2.peg or 765077.3.1018_1_2.peg or 765077.3.1018_1_2.peg or 765077.3.1115_2.peg

11. sirohydrochlorin ferrochelatase, EC 2.1.1.107, 1.3.1.76, 4.99.1.4
   Fe2+ + sirohydrochlorin → 3 H+ + Siroheme  (cytosol)

12. precorrin-6A reductase, EC 1.3.1.54
   cobalt-precorrin 6 + H+ + NADPH → cobalt-dihydro-precorrin 6 + NADP+  (cytosol)
   Genes: 765077.3.999_15.peg

13. precorrin-6Y C5,15-methyltransferase (decarboxylating), EC 2.1.1.132
   2 S-Adenosyl-L-methionine + cobalt-dihydro-precorrin 6 → 2 S-Adenosyl-L-homocysteine + CO2 + cobalt-precorrin 8 + H+  (cytosol)
   Genes: 765077.3.1003_21.peg

14. precorrin-8X methylmutase, EC 5.4.1.2
   cobalt-precorrin 8 ⇌ Cobyrinate  (cytosol)
   Genes: 765077.3.1009_24.peg

15. Cob(II)yrinate a,c-diamide synthase (glutamine-hydrolysing), EC 6.3.1.-
   2 ATP + Cobyrinate + 2 L-glutamine + H2O → 2 ADP + Cob(II)yrinate a,c diamide + 2 L-glutamate + H+ + Diphosphate  (cytosol)
   Genes: 765077.3.1001_27.peg

16. cob(II)yrinic acid a,c-diamide reductase, EC 1.16.8.1
   2 Cob(II)yrinate a,c diamide + NADH → 2 Cob(I)yrinate a,c diamide + H+ + NAD+  (cytosol)
   Genes: HMPREF9575_RS01845

17. cob(I)yrinic acid a,c-diamide adenosyltransferase, EC 2.5.1.17
   ATP + Cob(I)yrinate a,c diamide + H+ → Adenosyl cobyrinate diamide + triphosphate(5-)  (cytosol)
   Genes: 765077.3.1002_31.peg or 765077.3.1753_31.peg

18. adenosylcobyric acid synthase (glutamine-hydrolysing), EC 6.3.5.10
   Adenosyl cobyrinate diamide + 4 ATP + 4 L-glutamine + 4 H2O → adenosyl-cobyric acid + 4 ADP + 4 L-glutamate + 4 H+ + 4 phosphate  (cytosol)
   Genes: 765077.3.1022.peg

19. adenosylcobinamide-phosphate synthase, EC 6.3.1.10
   adenosyl-cobyric acid + D-1-Aminopropan-2-ol O-phosphate + ATP → Adenosyl cobinamide phosphate + ADP + H+ + phosphate  (cytosol)
   Genes: 765077.3.1023_33.peg

20. Oxygen Independent coproporphyrinogen-III oxidase, EC 1.3.99.22
   2 S-Adenosyl-L-methionine + Coproporphyrinogen III → 2 CO2 + 2 5-Deoxyadenosine + 2 L-methionine + Protoporphyrinogen IX  (cytosol)

21. precorrin-3B C17-methyltransferase, EC 2.1.1.131
   S-Adenosyl-L-methionine + Precorrin 3B → S-Adenosyl-L-homocysteine + 3 H+ + Precorrin 4  (cytosol)
   Genes: 765077.3.1019_9.peg

22. precorrin-4 C11-methyltransferase, EC 2.1.1.133
   S-Adenosyl-L-methionine + Precorrin 4 → S-Adenosyl-L-homocysteine + H+ + Precorrin 5  (cytosol)
   Genes: 765077.3.1020.peg

23. Precorrin 5 <=> Precorrin 6X, EC 2.1.1.152
   S-Adenosyl-L-methionine + H2O + Precorrin 5 → Acetate + S-Adenosyl-L-homocysteine + H+ + Precorrin 6A  (cytosol)
   Genes: 765077.3.564.peg

24. precorrin-6A reductase, EC 1.3.1.54
   H+ + NADPH + Precorrin 6A → NADP+ + Precorrin 6B  (cytosol)
   Genes: 765077.3.999_15.peg

25. precorrin-8X methylmutase, EC 5.4.1.2
   H+ + Precorrin 8 → Hydrogenobyrinate  (cytosol)
   Genes: 765077.3.1009_24.peg

26. Hydrogenobyrinate  <=> Hydrogenobyrinate a,c diamide, EC 6.3.5.9, 6.3.5.11
   2 ATP + 2 L-glutamine + H2O + Hydrogenobyrinate → 2 ADP + 2 L-glutamate + H+ + Hydrogenobyrinate a,c diamide + Diphosphate  (cytosol)
   Genes: 765077.3.1001_27.peg

27. cobaltochelatase, EC 6.6.1.2
   ATP + Co2+ + H2O + Hydrogenobyrinate a,c diamide → ADP + Cob(II)yrinate a,c diamide + 3 H+ + phosphate  (cytosol)
   Genes: 765077.3.1345_48_47.peg or 765077.3.1345_48_47.peg or 765077.3.1346_48.peg or 765077.3.2200_48_47.peg or 765077.3.2200_48_47.peg or 765077.3.2201_48_47.peg or 765077.3.2201_48_47.peg

28. alpha-ribazole 5-phosphate phosphatase, EC 3.1.3.-
   N1-(5-Phospho-alpha-D-ribosyl)-5,6-dimethylbenzimidazole + H2O → phosphate + N1-(alpha-D-ribosyl)-5,6-dimethylbenzimidazole  (cytosol)